Transport, Inner Membrane in an organism or community that the file does not name (part 2 of 2)
Subsystem of Y_pseudotuberculosis (behzadk/ParaGEM), a genome-scale metabolic model of an organism or community that the file does not name. It holds 267 reactions and 202 genes.
The model file names no subsystems; reactions are grouped by the subsystem or pathway that their identifiers have in BiGG, VMH, KEGG or MetaCyc, so a group may be only a fragment of its pathway.

- H+ [periplasm] + L-Idonate [periplasm] ⇌ H+ [cytosol] + L-Idonate [cytosol]. L-idonate transport via proton symport, reversible (periplasm) (EC 3.6.3), no gene assigned.
- ATP [cytosol] + H2O [cytosol] + L-Isoleucine [periplasm] → ADP [cytosol] + H+ [cytosol] + L-Isoleucine [cytosol] + Phosphate [cytosol]. L-isoleucine transport via ABC system (periplasm), encoded by AJJ57809_1 and AJJ58321_1 and AJJ58742_1 and AJJ59820_1 and AJJ60147_1.
- H+ [periplasm] + L-Isoleucine [periplasm] ⇌ H+ [cytosol] + L-Isoleucine [cytosol]. L-isoleucine reversible transport via proton symport (periplasm), encoded by AJJ61235_1.
- H+ [cytosol] + Indole [cytosol] → H+ [periplasm] + Indole [periplasm]. Indole transport via proton symport, irreversible (periplasm), encoded by AJJ57757_1 or AJJ58306_1 or AJJ60947_1 or (AJJ57757_1 and AJJ57850_1) or (AJJ57757_1 and AJJ59539_1) or (AJJ57757_1 and AJJ57850_1 and AJJ60988_1) or (AJJ57757_1 and AJJ58911_1 and AJJ60988_1) or (AJJ57757_1 and AJJ59539_1 and AJJ60988_1).
- H+ [periplasm] + Inosine [periplasm] ⇌ H+ [cytosol] + Inosine [cytosol]. Inosine transport in via proton symport (periplasm), encoded by AJJ59970_1.
- ATP [cytosol] + H2O [cytosol] + Isethionic acid [periplasm] → ADP [cytosol] + H+ [cytosol] + Isethionic acid [cytosol] + Phosphate [cytosol]. Isethionate transport via ABC system (periplasm), encoded by (AJJ57292_1 and AJJ59348_1 and AJJ59602_1) or (AJJ58839_1 and AJJ59336_1 and AJJ60066_1).
- ATP [cytosol] + H2O [cytosol] + KDO(2)-lipid IV(A) [cytosol] → ADP [cytosol] + H+ [cytosol] + Phosphate [cytosol] + KDO(2)-lipid IV(A) [periplasm]. KDO(2)-lipid IV A transport via ABC system (periplasm), encoded by AJJ57604_1.
- L-alanine-D-glutamate [periplasm] + H+ [periplasm] → L-alanine-D-glutamate [cytosol] + H+ [cytosol]. L-alanyl-D-glutamate transport in via proton symport (periplasm), encoded by AJJ59536_1 or AJJ59856_1.
- L-alanine-L-glutamate [periplasm] + H+ [periplasm] → L-alanine-L-glutamate [cytosol] + H+ [cytosol]. L-alanyl-L-glutamate transport in via proton symport (periplasm), encoded by AJJ59536_1 or AJJ59856_1.
- ATP [cytosol] + H2O [cytosol] + L-Leucine [periplasm] → ADP [cytosol] + H+ [cytosol] + L-Leucine [cytosol] + Phosphate [cytosol]. L-leucine transport via ABC system (periplasm), encoded by (AJJ57809_1 and AJJ58321_1 and AJJ59820_1 and AJJ60147_1) or (AJJ57809_1 and AJJ58321_1 and AJJ58742_1 and AJJ59820_1 and AJJ60147_1).
- H+ [periplasm] + L-Leucine [periplasm] ⇌ H+ [cytosol] + L-Leucine [cytosol]. L-leucine reversible transport via proton symport (periplasm), encoded by AJJ61235_1.
- H+ [periplasm] + Lipoate [periplasm] → H+ [cytosol] + Lipoate [cytosol]. Lipoate transport via proton symport (periplasm), no gene assigned.
- H+ [periplasm] + L-Lactate [periplasm] ⇌ H+ [cytosol] + L-Lactate [cytosol]. L-lactate reversible transport via proton symport (periplasm), encoded by AJJ58325_1.
- H+ [periplasm] + L-Lyxose [periplasm] → H+ [cytosol] + L-Lyxose [cytosol]. L-Lyxose transport via proton symport (periplasm), encoded by AJJ57553_1.
- 2 H+ [periplasm] + D-Malate [periplasm] → 2 H+ [cytosol] + D-Malate [cytosol]. D-Malate transport via proton symport (2 H) (periplasm), encoded by AJJ58866_1.
- 2 H+ [periplasm] + L-Malate [periplasm] → 2 H+ [cytosol] + L-Malate [cytosol]. Malate transport via proton symport (2 H) (periplasm), encoded by AJJ58866_1.
- 3 H+ [periplasm] + L-Malate [periplasm] → 3 H+ [cytosol] + L-Malate [cytosol]. Malate transport via proton symport (3 H) (periplasm), encoded by AJJ57446_1 or AJJ58369_1.
- ATP [cytosol] + H2O [cytosol] + Maltose [periplasm] → ADP [cytosol] + H+ [cytosol] + Maltose [cytosol] + Phosphate [cytosol]. Maltose transport via ABC system (periplasm) (EC 3.6.3.19), encoded by AJJ60292_1 and AJJ60786_1 and AJJ61082_1 and AJJ61203_1.
- ATP [cytosol] + H2O [cytosol] + Maltohexaose [periplasm] → ADP [cytosol] + H+ [cytosol] + Maltohexaose [cytosol] + Phosphate [cytosol]. Maltohexaose transport via ABC system (periplasm), encoded by AJJ60292_1 and AJJ60786_1 and AJJ61082_1 and AJJ61203_1.
- ATP [cytosol] + H2O [cytosol] + Maltopentaose [periplasm] → ADP [cytosol] + H+ [cytosol] + Maltopentaose [cytosol] + Phosphate [cytosol]. Maltopentaose transport via ABC system (periplasm), encoded by AJJ60292_1 and AJJ60786_1 and AJJ61082_1 and AJJ61203_1.
- ATP [cytosol] + H2O [cytosol] + Maltotriose [periplasm] → ADP [cytosol] + H+ [cytosol] + Maltotriose [cytosol] + Phosphate [cytosol]. Maltotriose transport via ABC system (periplasm) (EC 3.6.3), encoded by AJJ60292_1 and AJJ60786_1 and AJJ61082_1 and AJJ61203_1.
- ATP [cytosol] + H2O [cytosol] + Maltotetraose [periplasm] → ADP [cytosol] + H+ [cytosol] + Maltotetraose [cytosol] + Phosphate [cytosol]. Maltotetraose transport via ABC system (periplasm) (EC 3.6.3), encoded by AJJ60292_1 and AJJ60786_1 and AJJ61082_1 and AJJ61203_1.
- 2 Phosphate [cytosol] + D-Mannose 6-phosphate [periplasm] → D-Mannose 6-phosphate [cytosol] + 2 Phosphate [periplasm]. Mannose-6-phosphate transport via phosphate antiport (periplasm), no gene assigned.
- Phosphoenolpyruvate [cytosol] + D-Mannose [periplasm] → D-Mannose 6-phosphate [cytosol] + Pyruvate [cytosol]. D-mannose transport via PEP:Pyr PTS (periplasm), encoded by AJJ58968_1 and AJJ59488_1 and AJJ60277_1 and AJJ61085_1.
- Methanol [periplasm] ⇌ Methanol [cytosol]. Methanol reversible transport via diffusion (periplasm), spontaneous (no gene).
- ATP [cytosol] + H2O [cytosol] + L-Methionine [periplasm] → ADP [cytosol] + H+ [cytosol] + L-Methionine [cytosol] + Phosphate [cytosol]. L-methionine transport via ABC system (periplasm), encoded by (AJJ58080_1 and AJJ59158_1) or (AJJ57290_1 and AJJ57884_1 and AJJ59158_1).
- ATP [cytosol] + H2O [cytosol] + L-Methionine Sulfoxide [periplasm] → ADP [cytosol] + H+ [cytosol] + L-Methionine Sulfoxide [cytosol] + Phosphate [cytosol]. L-methionine S-oxide transport via ABC system (periplasm), no gene assigned.
- ATP [cytosol] + H2O [cytosol] + L-methionine-R-sulfoxide [periplasm] → ADP [cytosol] + H+ [cytosol] + L-methionine-R-sulfoxide [cytosol] + Phosphate [cytosol]. L-methionine R-oxide transport via ABC system (periplasm), no gene assigned.
- Phosphoenolpyruvate [cytosol] + D-Mannitol [periplasm] → D-Mannitol 1-phosphate [cytosol] + Pyruvate [cytosol]. Mannitol transport via PEP:Pyr PTS (periplasm), encoded by AJJ58564_1 and AJJ60277_1.
- H+ [periplasm] + Mn2+ [periplasm] → H+ [cytosol] + Mn2+ [cytosol]. Manganese (Mn+2) transport in via proton symport (periplasm), encoded by AJJ61222_1.
- ATP [cytosol] + H2O [cytosol] + Methanesulfonate [periplasm] → ADP [cytosol] + H+ [cytosol] + Methanesulfonate [cytosol] + Phosphate [cytosol]. Methanesulfonate transport via ABC system (periplasm), encoded by AJJ58839_1 and AJJ59336_1 and AJJ60066_1.
- Nicotinate [periplasm] → Nicotinate [cytosol]. Nicotinic acid uptake (periplasm), no gene assigned.
- NMN [periplasm] → NMN [cytosol]. NMN permease (periplasm), encoded by AJJ60253_1.
- 2 H+ [periplasm] + Oxaloacetate [periplasm] → 2 H+ [cytosol] + Oxaloacetate [cytosol]. Oxaloacetate transport via proton symport 2 H  periplasm, encoded by AJJ59605_1.
- 2 H+ [periplasm] + Orotate [periplasm] → 2 H+ [cytosol] + Orotate [cytosol]. Orotate transport via proton symport (2 H) (periplasm), encoded by AJJ58866_1.
- ATP [cytosol] + H2O [cytosol] + 1,2-didodecanoyl-sn-glycerol 3-phosphate [cytosol] → ADP [cytosol] + H+ [cytosol] + Phosphate [cytosol] + 1,2-didodecanoyl-sn-glycerol 3-phosphate [periplasm]. Phosphatidate transport via ABC system (n-C12:0, periplasm), encoded by AJJ57604_1 or AJJ58466_1.
- ATP [cytosol] + H2O [cytosol] + 1,2-ditetradecanoyl-sn-glycerol 3-phosphate [cytosol] → ADP [cytosol] + H+ [cytosol] + Phosphate [cytosol] + 1,2-ditetradecanoyl-sn-glycerol 3-phosphate [periplasm]. Phosphatidate transport via ABC system (n-C14:0, periplasm), encoded by AJJ57604_1 or AJJ58466_1.
- ATP [cytosol] + H2O [cytosol] + 1,2-ditetradec-7-enoyl-sn-glycerol 3-phosphate [cytosol] → ADP [cytosol] + H+ [cytosol] + Phosphate [cytosol] + 1,2-ditetradec-7-enoyl-sn-glycerol 3-phosphate [periplasm]. Phosphatidate transport via ABC system (n-C14:1, periplasm), encoded by AJJ57604_1 or AJJ58466_1.
- ATP [cytosol] + H2O [cytosol] + 1,2-dihexadecanoyl-sn-glycerol 3-phosphate [cytosol] → ADP [cytosol] + H+ [cytosol] + Phosphate [cytosol] + 1,2-dihexadecanoyl-sn-glycerol 3-phosphate [periplasm]. Phosphatidate transport via ABC system (n-C16:0, periplasm), encoded by AJJ57604_1 or AJJ58466_1.
- ATP [cytosol] + H2O [cytosol] + 1,2-dihexadec-9-enoyl-sn-glycerol 3-phosphate [cytosol] → ADP [cytosol] + H+ [cytosol] + Phosphate [cytosol] + 1,2-dihexadec-9-enoyl-sn-glycerol 3-phosphate [periplasm]. Phosphatidate transport via ABC system (n-C16:1, periplasm), encoded by AJJ57604_1 or AJJ58466_1.
- ATP [cytosol] + H2O [cytosol] + 1,2-dioctadecanoyl-sn-glycerol 3-phosphate [cytosol] → ADP [cytosol] + H+ [cytosol] + Phosphate [cytosol] + 1,2-dioctadecanoyl-sn-glycerol 3-phosphate [periplasm]. Phosphatidate transport via ABC system (n-C18:0, periplasm), encoded by AJJ57604_1 or AJJ58466_1.
- ATP [cytosol] + H2O [cytosol] + 1,2-dioctadec-11-enoyl-sn-glycerol 3-phosphate [cytosol] → ADP [cytosol] + H+ [cytosol] + Phosphate [cytosol] + 1,2-dioctadec-11-enoyl-sn-glycerol 3-phosphate [periplasm]. Phosphatidate transport via ABC system (n-C18:1, periplasm), encoded by AJJ57604_1 or AJJ58466_1.
- ATP [cytosol] + H2O [cytosol] + Phosphatidylethanolamine (didodecanoyl, n-C12:0) [cytosol] → ADP [cytosol] + H+ [cytosol] + Phosphate [cytosol] + Phosphatidylethanolamine (didodecanoyl, n-C12:0) [periplasm]. Phosphatidylethanolamine transport via ABC system (n-C12:0, periplasm), encoded by AJJ57604_1 or AJJ58466_1.
- ATP [cytosol] + H2O [cytosol] + Phosphatidylethanolamine (ditetradecanoyl, n-C14:0) [cytosol] → ADP [cytosol] + H+ [cytosol] + Phosphate [cytosol] + Phosphatidylethanolamine (ditetradecanoyl, n-C14:0) [periplasm]. Phosphatidylethanolamine transport via ABC system (n-C14:0, periplasm), encoded by AJJ57604_1 or AJJ58466_1.
- ATP [cytosol] + H2O [cytosol] + Phosphatidylethanolamine (ditetradec-7-enoyl, n-C14:1) [cytosol] → ADP [cytosol] + H+ [cytosol] + Phosphate [cytosol] + Phosphatidylethanolamine (ditetradec-7-enoyl, n-C14:1) [periplasm]. Phosphatidylethanolamine transport via ABC system (n-C14:1, periplasm), encoded by AJJ57604_1 or AJJ58466_1.
- ATP [cytosol] + H2O [cytosol] + Phosphatidylethanolamine (dihexadecanoyl, n-C16:0) [cytosol] → ADP [cytosol] + H+ [cytosol] + Phosphate [cytosol] + Phosphatidylethanolamine (dihexadecanoyl, n-C16:0) [periplasm]. Phosphatidylethanolamine transport via ABC system (n-C16:0, periplasm), encoded by AJJ57604_1 or AJJ58466_1.
- ATP [cytosol] + H2O [cytosol] + Phosphatidylethanolamine (dihexadec-9enoyl, n-C16:1) [cytosol] → ADP [cytosol] + H+ [cytosol] + Phosphate [cytosol] + Phosphatidylethanolamine (dihexadec-9enoyl, n-C16:1) [periplasm]. Phosphatidylethanolamine transport via ABC system (n-C16:1, periplasm), encoded by AJJ57604_1 or AJJ58466_1.
- ATP [cytosol] + H2O [cytosol] + Phosphatidylethanolamine (dioctadecanoyl, n-C18:0) [cytosol] → ADP [cytosol] + H+ [cytosol] + Phosphate [cytosol] + Phosphatidylethanolamine (dioctadecanoyl, n-C18:0) [periplasm]. Phosphatidylethanolamine transport via ABC system (n-C18:0, periplasm), encoded by AJJ57604_1 or AJJ58466_1.
- ATP [cytosol] + H2O [cytosol] + Phosphatidylethanolamine (dioctadec-11-enoyl, n-C18:1) [cytosol] → ADP [cytosol] + H+ [cytosol] + Phosphate [cytosol] + Phosphatidylethanolamine (dioctadec-11-enoyl, n-C18:1) [periplasm]. Phosphatidylethanolamine transport via ABC system (n-C18:1, periplasm), encoded by AJJ57604_1 or AJJ58466_1.
- ATP [cytosol] + H2O [cytosol] + Phosphatidylglycerol (didodecanoyl, n-C12:0) [cytosol] → ADP [cytosol] + H+ [cytosol] + Phosphate [cytosol] + Phosphatidylglycerol (didodecanoyl, n-C12:0) [periplasm]. Phosphatidylglycerol transport via ABC system (n-C12:0, periplasm), encoded by AJJ57604_1 or AJJ58466_1.
- ATP [cytosol] + H2O [cytosol] + Phosphatidylglycerol (ditetradecanoyl, n-C14:0) [cytosol] → ADP [cytosol] + H+ [cytosol] + Phosphate [cytosol] + Phosphatidylglycerol (ditetradecanoyl, n-C14:0) [periplasm]. Phosphatidylglycerol transport via ABC system (n-C14:0, periplasm), encoded by AJJ57604_1 or AJJ58466_1.
- ATP [cytosol] + H2O [cytosol] + Phosphatidylglycerol (ditetradec-7-enoyl, n-C14:1) [cytosol] → ADP [cytosol] + H+ [cytosol] + Phosphate [cytosol] + Phosphatidylglycerol (ditetradec-7-enoyl, n-C14:1) [periplasm]. Phosphatidylglycerol transport via ABC system (n-C14:1, periplasm), encoded by AJJ57604_1 or AJJ58466_1.
- ATP [cytosol] + H2O [cytosol] + Phosphatidylglycerol (dihexadecanoyl, n-C16:0) [cytosol] → ADP [cytosol] + H+ [cytosol] + Phosphate [cytosol] + Phosphatidylglycerol (dihexadecanoyl, n-C16:0) [periplasm]. Phosphatidylglycerol transport via ABC system (n-C16:0, periplasm), encoded by AJJ57604_1 or AJJ58466_1.
- ATP [cytosol] + H2O [cytosol] + Phosphatidylglycerol (dihexadec-9-enoyl, n-C16:1) [cytosol] → ADP [cytosol] + H+ [cytosol] + Phosphate [cytosol] + Phosphatidylglycerol (dihexadec-9-enoyl, n-C16:1) [periplasm]. Phosphatidylglycerol transport via ABC system (n-C16:1, periplasm), encoded by AJJ57604_1 or AJJ58466_1.
- ATP [cytosol] + H2O [cytosol] + Phosphatidylglycerol (dioctadecanoyl, n-C18:0) [cytosol] → ADP [cytosol] + H+ [cytosol] + Phosphate [cytosol] + Phosphatidylglycerol (dioctadecanoyl, n-C18:0) [periplasm]. Phosphatidylglycerol transport via ABC system (n-C18:0, periplasm), encoded by AJJ57604_1 or AJJ58466_1.
- ATP [cytosol] + H2O [cytosol] + Phosphatidylglycerol (dioctadec-11-enoyl, n-C18:1) [cytosol] → ADP [cytosol] + H+ [cytosol] + Phosphate [cytosol] + Phosphatidylglycerol (dioctadec-11-enoyl, n-C18:1) [periplasm]. Phosphatidylglycerol transport via ABC system (n-C18:1, periplasm), encoded by AJJ57604_1 or AJJ58466_1.
- ATP [cytosol] + H2O [cytosol] + Phosphatidylglycerophosphate (didodecanoyl, n-C12:0) [cytosol] → ADP [cytosol] + H+ [cytosol] + Phosphate [cytosol] + Phosphatidylglycerophosphate (didodecanoyl, n-C12:0) [periplasm]. Phosphatidylglycerophosphate transport via ABC system (n-C12:0, periplasm), encoded by AJJ57604_1 or AJJ58466_1.
- ATP [cytosol] + H2O [cytosol] + Phosphatidylglycerophosphate (ditetradecanoyl, n-C14:0) [cytosol] → ADP [cytosol] + H+ [cytosol] + Phosphate [cytosol] + Phosphatidylglycerophosphate (ditetradecanoyl, n-C14:0) [periplasm]. Phosphatidylglycerophosphate transport via ABC system (n-C14:0, periplasm), encoded by AJJ57604_1 or AJJ58466_1.
- ATP [cytosol] + H2O [cytosol] + Phosphatidylglycerophosphate (ditetradec-7-enoyl, n-C14:1) [cytosol] → ADP [cytosol] + H+ [cytosol] + Phosphate [cytosol] + Phosphatidylglycerophosphate (ditetradec-7-enoyl, n-C14:1) [periplasm]. Phosphatidylglycerophosphate transport via ABC system (n-C14:1, periplasm), encoded by AJJ57604_1 or AJJ58466_1.
- ATP [cytosol] + H2O [cytosol] + Phosphatidylglycerophosphate (dihexadecanoyl, n-C16:0) [cytosol] → ADP [cytosol] + H+ [cytosol] + Phosphate [cytosol] + Phosphatidylglycerophosphate (dihexadecanoyl, n-C16:0) [periplasm]. Phosphatidylglycerophosphate transport via ABC system (n-C16:0, periplasm), encoded by AJJ57604_1 or AJJ58466_1.
- ATP [cytosol] + H2O [cytosol] + Phosphatidylglycerophosphate (dihexadec-9-enoyl, n-C16:1) [cytosol] → ADP [cytosol] + H+ [cytosol] + Phosphate [cytosol] + Phosphatidylglycerophosphate (dihexadec-9-enoyl, n-C16:1) [periplasm]. Phosphatidylglycerophosphate transport via ABC system (n-C16:1, periplasm), encoded by AJJ57604_1 or AJJ58466_1.
- ATP [cytosol] + H2O [cytosol] + Phosphatidylglycerophosphate (dioctadecanoyl, n-C18:0) [cytosol] → ADP [cytosol] + H+ [cytosol] + Phosphate [cytosol] + Phosphatidylglycerophosphate (dioctadecanoyl, n-C18:0) [periplasm]. Phosphatidylglycerophosphate transport via ABC system (n-C18:0, periplasm), encoded by AJJ57604_1 or AJJ58466_1.
- ATP [cytosol] + H2O [cytosol] + Phosphatidylglycerophosphate (dioctadec-11-enoyl, n-C18:1) [cytosol] → ADP [cytosol] + H+ [cytosol] + Phosphate [cytosol] + Phosphatidylglycerophosphate (dioctadec-11-enoyl, n-C18:1) [periplasm]. Phosphatidylglycerophosphate transport via ABC system (n-C18:1, periplasm), encoded by AJJ57604_1 or AJJ58466_1.
- H+ [periplasm] + L-Phenylalanine [periplasm] ⇌ H+ [cytosol] + L-Phenylalanine [cytosol]. L-phenylalanine reversible transport via proton symport (periplasm), encoded by AJJ58910_1 or AJJ59150_1 or AJJ60178_1.
- Sodium [periplasm] + (R)-Pantothenate [periplasm] → Sodium [cytosol] + (R)-Pantothenate [cytosol]. Pantothenate sodium symporter (periplasm), encoded by AJJ59017_1.
- Propanal [cytosol] ⇌ Propanal [periplasm]. Propanal transport via channel (periplasm), no gene assigned.
- Sodium [periplasm] + Propionate (n-C3:0) [periplasm] → Sodium [cytosol] + Propionate (n-C3:0) [cytosol]. Na+/Propionate symporter (periplasm), encoded by AJJ59006_1.
- H+ [periplasm] + 1-Propanol [periplasm] → H+ [cytosol] + 1-Propanol [cytosol]. Propanol transport in via proton symport (periplasm), no gene assigned.
- H+ [periplasm] + Phenylpropanoate [periplasm] ⇌ H+ [cytosol] + Phenylpropanoate [cytosol]. 3-phenylpropionate transport via proton symport, reversible (periplasm), encoded by AJJ59679_1.
- ATP [cytosol] + H2O [cytosol] + L-Proline [periplasm] → ADP [cytosol] + H+ [cytosol] + Phosphate [cytosol] + L-Proline [cytosol]. L-proline transport via ABC system (periplasm), encoded by AJJ57297_1 and AJJ59218_1 and AJJ60816_1.
- H+ [periplasm] + L-Proline [periplasm] ⇌ H+ [cytosol] + L-Proline [cytosol]. L-proline reversible transport via proton symport (periplasm), encoded by AJJ58331_1 or AJJ59360_1 or AJJ60701_1.
- ATP [cytosol] + H2O [cytosol] + L-Prolinylglycine [periplasm] → ADP [cytosol] + H+ [cytosol] + Phosphate [cytosol] + L-Prolinylglycine [cytosol]. L-Prolinylglycine (Pro-Gly) transport via ABC system (periplasm), encoded by (AJJ57899_1 and AJJ58723_1 and AJJ59765_1 and AJJ60895_1 and AJJ61182_1) or (AJJ57899_1 and AJJ59312_1 and AJJ60806_1 and AJJ61180_1 and AJJ61186_1).
- Sodium [periplasm] + L-Proline [periplasm] → Sodium [cytosol] + L-Proline [cytosol]. Na+/Proline-L symporter (periplasm), encoded by AJJ59006_1.
- ATP [cytosol] + H2O [cytosol] + Putrescine [periplasm] → ADP [cytosol] + H+ [cytosol] + Phosphate [cytosol] + Putrescine [cytosol]. Putrescine transport via ABC system (periplasm) (EC 3.6.3.31), encoded by AJJ59845_1 or (AJJ58441_1 and AJJ59821_1 and AJJ60472_1 and AJJ60607_1) or (AJJ58502_1 and AJJ58741_1 and AJJ59094_1 and AJJ59823_1).
- H+ [periplasm] + Putrescine [periplasm] → H+ [cytosol] + Putrescine [cytosol]. Putrescine transport in via proton symport, encoded by AJJ58662_1.
- ATP [cytosol] + H2O [cytosol] + D-Ribose [periplasm] → ADP [cytosol] + H+ [cytosol] + Phosphate [cytosol] + D-Ribose [cytosol]. D-ribose transport via ABC system (periplasm) (EC 3.6.3.17), encoded by AJJ60677_1 or (AJJ57311_1 and AJJ58291_1 and AJJ58416_1) or (AJJ58323_1 and AJJ59656_1 and AJJ60040_1 and AJJ60325_1) or (AJJ58766_1 and AJJ59092_1 and AJJ60115_1 and AJJ60286_1).
- H+ [periplasm] + L-Rhamnose [periplasm] → H+ [cytosol] + L-Rhamnose [cytosol]. L-rhamnose transport via proton symport (periplasm), encoded by AJJ57553_1.
- ATP [cytosol] + H2O [cytosol] + Salmochelin-S4 [cytosol] → ADP [cytosol] + H+ [cytosol] + Phosphate [cytosol] + Salmochelin-S4 [periplasm]. Salmochelin S4 transport via ABC system periplasm, encoded by AJJ58612_1 or AJJ61199_1.
- H+ [periplasm] + L-Serine [periplasm] ⇌ H+ [cytosol] + L-Serine [cytosol]. L-serine reversible transport via proton symport (periplasm), encoded by AJJ59096_1 or AJJ60069_1.
- Sodium [periplasm] + L-Serine [periplasm] → Sodium [cytosol] + L-Serine [cytosol]. L-serine via sodium symport (periplasm), encoded by AJJ57273_1.
- H+ [periplasm] + Shikimate [periplasm] → H+ [cytosol] + Shikimate [cytosol]. Shikimate transport in via proton symport (periplasm), no gene assigned.
- ATP [cytosol] + H2O [cytosol] + Sulfoacetate [periplasm] → ADP [cytosol] + H+ [cytosol] + Phosphate [cytosol] + Sulfoacetate [cytosol]. Sulfoacetate transport via ABC system (periplasm), encoded by AJJ58839_1 and AJJ59336_1 and AJJ60066_1.
- 3 H+ [periplasm] + D-tartrate [periplasm] → 3 H+ [cytosol] + D-tartrate [cytosol]. D-tartrate transport via proton symport (3 H) (periplasm), encoded by AJJ57446_1.
- ATP [cytosol] + H2O [cytosol] + Taurine [periplasm] → ADP [cytosol] + H+ [cytosol] + Phosphate [cytosol] + Taurine [cytosol]. Taurine transport via ABC system (periplasm) (EC 3.6.3.36), encoded by AJJ57292_1 and AJJ59348_1 and AJJ59602_1.
- ATP [cytosol] + H2O [cytosol] + Thiamin [periplasm] → ADP [cytosol] + H+ [cytosol] + Phosphate [cytosol] + Thiamin [cytosol]. Thiamine transport via ABC system (periplasm), encoded by AJJ58145_1 and AJJ59513_1 and AJJ60520_1.
- H+ [periplasm] + Thymidine [periplasm] ⇌ H+ [cytosol] + Thymidine [cytosol]. Thymidine transport in via proton symport (periplasm), encoded by AJJ57916_1 or AJJ59970_1.
- Thymine [cytosol] + H+ [periplasm] → H+ [cytosol] + Thymine [periplasm]. Thymine transport out via proton antiport (periplasm), no gene assigned.
- Phosphoenolpyruvate [cytosol] + Trehalose [periplasm] → Pyruvate [cytosol] + Alpha,alpha'-Trehalose 6-phosphate [cytosol]. Trehalose transport via PEP:Pyr PTS (periplasm) (EC 2.7.1.69), encoded by AJJ59303_1 and AJJ60277_1 and AJJ60587_1.
- H+ [periplasm] + L-Tryptophan [periplasm] ⇌ H+ [cytosol] + L-Tryptophan [cytosol]. L-tryptophan reversible transport via proton symport (periplasm), encoded by AJJ58910_1 or AJJ59246_1 or AJJ60178_1.
- H+ [periplasm] + L-Tyrosine [periplasm] ⇌ H+ [cytosol] + L-Tyrosine [cytosol]. L-tyrosine reversible transport via proton symport (periplasm), encoded by AJJ58859_1 or AJJ58910_1 or AJJ59150_1 or AJJ60178_1.
- H+ [periplasm] + 4-Hydroxybenzoate [periplasm] ⇌ 4-Hydroxybenzoate [cytosol] + H+ [cytosol]. UHBZ1t LPAREN pp RPAREN, encoded by AJJ60833_1.
- H+ [periplasm] + Uracil [periplasm] → H+ [cytosol] + Uracil [cytosol]. Uracil transport in via proton symport (periplasm), encoded by AJJ59462_1.
- Urea [periplasm] ⇌ Urea [cytosol]. Urea transport via facilitate diffusion (periplasm), encoded by AJJ59891_1.
- H+ [periplasm] + Uridine [periplasm] ⇌ H+ [cytosol] + Uridine [cytosol]. Uridine transport in via proton symport (periplasm), encoded by AJJ57916_1 or AJJ59970_1.
- ATP [cytosol] + H2O [cytosol] + L-Valine [periplasm] → ADP [cytosol] + H+ [cytosol] + Phosphate [cytosol] + L-Valine [cytosol]. L-valine transport via ABC system (periplasm), encoded by AJJ57809_1 and AJJ58321_1 and AJJ58742_1 and AJJ59820_1 and AJJ60147_1.
- H+ [periplasm] + L-Valine [periplasm] ⇌ H+ [cytosol] + L-Valine [cytosol]. L-valine reversible transport via proton symport (periplasm), encoded by AJJ61235_1 or (AJJ57864_1 and AJJ61226_1).
- H+ [periplasm] + Xanthine [periplasm] → H+ [cytosol] + Xanthine [cytosol]. Xanthine transport in via proton symport (periplasm), encoded by AJJ58856_1.
- H+ [periplasm] + Xanthosine [periplasm] ⇌ H+ [cytosol] + Xanthosine [cytosol]. Xanthosine transport via proton symport (periplasm), encoded by AJJ59970_1.
- ATP [cytosol] + H2O [cytosol] + D-Xylose [periplasm] → ADP [cytosol] + H+ [cytosol] + Phosphate [cytosol] + D-Xylose [cytosol]. D-xylose transport via ABC system (periplasm), encoded by AJJ59896_1 and AJJ60001_1 and AJJ61264_1.
- H+ [periplasm] + L-Xylulose [periplasm] → H+ [cytosol] + L-Xylulose [cytosol]. L-xylulose transport in via proton symport (periplasm), no gene assigned.
- ATP [cytosol] + H2O [cytosol] + L-Arabinose [periplasm] → ADP [cytosol] + L-Arabinose [cytosol] + H+ [cytosol] + Phosphate [cytosol]. L-arabinose transport via ABC system (periplasm) (EC 3.6.3.17), encoded by AJJ57547_1 and AJJ57822_1 and AJJ58881_1.
- L-Arabinose [cytosol] + H+ [periplasm] → H+ [cytosol] + L-Arabinose [periplasm]. L-arabinose transport via proton antiport (periplasm), encoded by AJJ60380_1.
- ATP [cytosol] + H2O [cytosol] + L-Arginine [periplasm] → ADP [cytosol] + L-Arginine [cytosol] + H+ [cytosol] + Phosphate [cytosol]. L-arginine transport via ABC system (periplasm) (EC 3.6.3.21), encoded by (AJJ58258_1 and AJJ59599_1) or (AJJ58732_1 and AJJ59737_1 and AJJ60426_1) or (AJJ57327_1 and AJJ58711_1 and AJJ59228_1 and AJJ60372_1).
- Agmatine [cytosol] + L-Arginine [periplasm] ⇌ L-Arginine [cytosol] + Agmatine [periplasm]. Arginine/agmatine antiport (periplasm), encoded by AJJ58104_1.
- Ornithine [cytosol] + L-Arginine [periplasm] ⇌ L-Arginine [cytosol] + Ornithine [periplasm]. Arginine/ornithine antiporter (periplasm), encoded by AJJ57596_1.
- L-Arginine [cytosol] + H+ [periplasm] → H+ [cytosol] + L-Arginine [periplasm]. L-arginine transport out via proton antiport (cytoplasm to periplasm), encoded by AJJ59215_1.
- ATP [cytosol] + H2O [cytosol] + Ornithine [periplasm] → ADP [cytosol] + H+ [cytosol] + Ornithine [cytosol] + Phosphate [cytosol]. Ornithine transport via ABC system (periplasm) (EC 3.6.3.21), encoded by AJJ58732_1 and AJJ59737_1 and AJJ60426_1.
- ATP [cytosol] + L-Cysteine [cytosol] + H2O [cytosol] → ADP [cytosol] + H+ [cytosol] + Phosphate [cytosol] + L-Cysteine [periplasm]. L-cysteine export via ABC system (cytoplasm to periplasm) (EC 3.6.3.21), encoded by AJJ58746_1 and AJJ59270_1.
- ATP [cytosol] + H2O [cytosol] + L-Cysteine [periplasm] → ADP [cytosol] + L-Cysteine [cytosol] + H+ [cytosol] + Phosphate [cytosol]. L-cysteine uptake via ABC system (periplasm) (EC 3.6.3.21), encoded by AJJ59005_1 and AJJ59155_1 and AJJ59547_1.
- L-Cysteine [cytosol] → L-Cysteine [periplasm]. L-cysteine export via facilitated transport, encoded by AJJ57342_1 or AJJ58014_1 or AJJ59342_1.
- H+ [periplasm] + D Arabinose [periplasm] → H+ [cytosol] + D Arabinose [cytosol]. D-arabinose transport via proton symport (periplasm), encoded by AJJ60103_1.
- H+ [periplasm] + D Arabinose [cytosol] → H+ [cytosol] + D Arabinose [periplasm]. D-arabinose transport via proton antiport (periplasm), encoded by AJJ59457_1 or AJJ60380_1.
- Formate [periplasm] + H+ [periplasm] → Formate [cytosol] + H+ [cytosol]. Formate transport via proton symport (uptake only, periplasm), encoded by AJJ60702_1.
- Formate [cytosol] → Formate [periplasm]. Formate transport via diffusion (cytoplasm to periplasm), encoded by AJJ60702_1.
- Lactose [cytosol] + H+ [periplasm] → H+ [cytosol] + Lactose [periplasm]. Lactose transport via proton aniport (periplasm), encoded by AJJ59202_1 or AJJ60380_1.
- H+ [periplasm] + Lactose [periplasm] ⇌ H+ [cytosol] + Lactose [cytosol]. Lactose transport via proton symport (periplasm), encoded by AJJ59418_1.
- ATP [cytosol] + H2O [cytosol] + L-Lysine [periplasm] → ADP [cytosol] + H+ [cytosol] + L-Lysine [cytosol] + Phosphate [cytosol]. L-lysine transport via ABC system (periplasm) (EC 3.6.3.21), encoded by (AJJ58258_1 and AJJ59599_1) or (AJJ58732_1 and AJJ59737_1 and AJJ60426_1).
- L-Lysine [cytosol] + H+ [periplasm] → H+ [cytosol] + L-Lysine [periplasm]. L-lysine transport out via proton antiport (cytoplasm to periplasm), encoded by AJJ59215_1.
- H+ [periplasm] + L-Lysine [periplasm] → H+ [cytosol] + L-Lysine [cytosol]. L-lysine transport in via proton symport (periplasm), encoded by AJJ58235_1.
- H+ [periplasm] + Melibiose [periplasm] → H+ [cytosol] + Melibiose [cytosol]. Melibiose transport in via symport (periplasm), encoded by AJJ58520_1 or AJJ58795_1.
- Melibiose [cytosol] + H+ [periplasm] → H+ [cytosol] + Melibiose [periplasm]. Melibiose transport in via antiport (periplasm), encoded by AJJ60380_1.
- ATP [cytosol] + H2O [cytosol] + Spermidine [periplasm] → ADP [cytosol] + H+ [cytosol] + Phosphate [cytosol] + Spermidine [cytosol]. Spermidine transport via ABC system (periplasm) (EC 3.6.3.31), encoded by AJJ58441_1 and AJJ59821_1 and AJJ60472_1 and AJJ60607_1.
- Spermidine [cytosol] + H+ [periplasm] → H+ [cytosol] + Spermidine [periplasm]. Spermidine transport out via proton antiport (periplasm), encoded by AJJ57361_1 and AJJ58434_1.
- ATP [cytosol] + H2O [cytosol] + L-Threonine [periplasm] → ADP [cytosol] + H+ [cytosol] + Phosphate [cytosol] + L-Threonine [cytosol]. L-threonine transport via ABC system (periplasm), encoded by AJJ57809_1 and AJJ58321_1 and AJJ58742_1 and AJJ59820_1 and AJJ60147_1.
- L-Threonine [cytosol] + H+ [periplasm] → H+ [cytosol] + L-Threonine [periplasm]. L-threonine efflux transport via proton antiport (periplasm), encoded by AJJ58216_1 or AJJ58228_1 or AJJ59605_1.
- Sodium [periplasm] + L-Threonine [periplasm] → Sodium [cytosol] + L-Threonine [cytosol]. L-threonine  via sodium symport (periplasm), encoded by AJJ57273_1.